One subsystem of AGORA2 Salmonella enterica subsp enterica serovar Enteritidis str 648901 1 17, a genome-scale metabolic model of Salmonella enterica subsp enterica serovar Enteritidis str 648901 1 17, version 2.01: 3 reactions and 10 genes.

1. Superoxide Dismutase, EC 1.15.1.1
   2 proton + 2 superoxide => Hydrogen peroxide + O2  (cytosol)
   Genes: SEEE1616_RS43640 or (SEEE1616_RS26980 or WP_000007299.1) or (SEEE1616_RS27015 or SEEE1616_RS34745)

2. hydrogen peroxide reductase (thioredoxin), EC 1.11.1.7
   Hydrogen peroxide + Reduced thioredoxin => 2 Water + Oxidized thioredoxin  (cytosol)
   Genes: SEEE1616_RS34585

3. Hydrogen-Peroxide:Hydrogen-Peroxide Oxidoreductase Ec:1.11.1.6
   2 Hydrogen peroxide => 2 Water + O2  (cytosol)
   Genes: (SEEE1616_RS34290 or WP_000019109.1 or WP_000488349.1 or SEEE1616_RS27270) or (SEEE1616_RS34290 or WP_000019109.1 or SEEE1616_RS27270 or WP_000488349.1)

Subsystem: ROS detoxification